firefly bioluminescence in Serinicoccus marinus
Subsystem of Serinicoccus-marinus (paromita98/RECONSTRUCTION-OF-GENOME-SCALE-METABOLIC-MODEL), a genome-scale metabolic model of Serinicoccus marinus. It holds 16 reactions and 2 genes.

- H2O + CELB -> 2 beta-D-Glucose in the cytosol. cellobiose glucohydrolase (EC 3.2.1.21), encoded by NZ_CP043808_1_1157614_1159017.
- H2O + CELB -> 2 D-Glucose in the cytosol. cellobiose glucohydrolase (EC 3.2.1.21), encoded by NZ_CP043808_1_1157614_1159017.
- H2O + alpha-Methyl-D-glucoside <-> D-Glucose + Methanol in the cytosol. beta-glucosidase (methyl-alpha-D-glucoside) (EC 3.2.1.21), encoded by NZ_CP043808_1_1157614_1159017.
- H2O + beta-Methylglucoside <-> D-Glucose + Methanol in the cytosol. beta-glucosidase (EC 3.2.1.21), encoded by NZ_CP043808_1_1157614_1159017.
- H2O + beta-D-Glucosyl-2-coumarinate -> D-Glucose + 2-Coumarinate in the cytosol. beta-D-Glucosyl-2-coumarinate glucohydrolase (EC 3.2.1.21), encoded by NZ_CP043808_1_1157614_1159017.
- H2O + Acyl-CoA -> 2 H+ + CoA + Carboxylic acid in the cytosol. Acyl-CoA hydrolase (EC 3.1.2.20), encoded by NZ_CP043808_1_762128_761322.
- H2O + D-Glucoside -> D-Glucose + ROH in the cytosol. D-Glucoside glucohydrolase (EC 3.2.1.21), encoded by NZ_CP043808_1_1157614_1159017.
- H2O + Cyanoglycoside -> D-Glucose + Cyanohydrin in the cytosol. Cyanoglycoside glucohydrolase (EC 3.2.1.21), encoded by NZ_CP043808_1_1157614_1159017.
- H2O + beta-Cellobiose -> 2 beta-D-Glucose in the cytosol. cellobiose glucohydrolase (EC 3.2.1.21), encoded by NZ_CP043808_1_1157614_1159017.
- H2O + alpha-Cellobiose -> 2 ALPHA-D-GLUCOSE in the cytosol. cellobiose glucohydrolase (EC 3.2.1.21), encoded by NZ_CP043808_1_1157614_1159017.
- H2O + Cyanoglycoside -> beta-D-Glucose + Cyanohydrin in the cytosol. Cyanoglycoside glucohydrolase (EC 3.2.1.21), encoded by NZ_CP043808_1_1157614_1159017.
- H2O + Cyanoglycoside -> Cyanohydrin + ALPHA-D-GLUCOSE in the cytosol. Cyanoglycoside glucohydrolase (EC 3.2.1.21), encoded by NZ_CP043808_1_1157614_1159017.
- H2O + beta-D-Glucosyl-2-coumarinate -> beta-D-Glucose + 2-Coumarinate in the cytosol. beta-D-Glucosyl-2-coumarinate glucohydrolase (EC 3.2.1.21), encoded by NZ_CP043808_1_1157614_1159017.
- H2O + beta-D-Glucosyl-2-coumarinate -> 2-Coumarinate + ALPHA-D-GLUCOSE in the cytosol. beta-D-Glucosyl-2-coumarinate glucohydrolase (EC 3.2.1.21), encoded by NZ_CP043808_1_1157614_1159017.
- H2O + Cellulose -> beta-D-Glucose in the cytosol. 1,4-beta-D-Glucan glucohydrolase (EC 3.2.1.21), encoded by NZ_CP043808_1_1157614_1159017.
- 499 H2O + Cellulose-e0 -> 500 D-Glucose in the extracellular space. Extracellular cellulose degradation (EC 3.2.1.21), encoded by NZ_CP043808_1_1157614_1159017.